A KEGG organism pathway
Organism: Rhizobium etli CFN 42 (Prokaryotes > Bacteria > Alphaproteobacteria > Rhizobium)
Derived from the reference map by orthology, which does not show that the pathway is active here.

Reactions:
- L-Tyrosine => L-Tyrosyl-tRNA(Tyr). ATP + L-Tyrosine + tRNA(Tyr) <=> AMP + Diphosphate + L-Tyrosyl-tRNA(Tyr) (R02918, EC 6.1.1.1). Catalysed by tyrosyl-tRNA synthetase: tyrS (RHE_CH02258).
- L-Alanine => L-Alanyl-tRNA. ATP + L-Alanine + tRNA(Ala) <=> AMP + Diphosphate + L-Alanyl-tRNA (R03038, EC 6.1.1.7). Catalysed by alanyl-tRNA synthetase: alaS2 (RHE_CH02322).
- L-Arginine => L-Arginyl-tRNA(Arg). ATP + L-Arginine + tRNA(Arg) <=> AMP + Diphosphate + L-Arginyl-tRNA(Arg) (R03646, EC 6.1.1.19). Catalysed by arginyl-tRNA synthetase: argS (RHE_CH01818).
- L-Asparaginyl-tRNA(Asn) => L-Aspartyl-tRNA(Asn). L-Asparaginyl-tRNA(Asn) + L-Glutamate + Orthophosphate + ADP <=> L-Aspartyl-tRNA(Asn) + L-Glutamine + ATP + H2O (R04212, EC 6.3.5.6). Catalysed by aspartyl-tRNA(Asn)/glutamyl-tRNA(Gln) amidotransferase subunit A: RHE_PE00322, gatA2 (RHE_CH01855), gatA1 (RHE_CH00218); aspartyl-tRNA(Asn)/glutamyl-tRNA(Gln) amidotransferase subunit B: gatB (RHE_CH01862); aspartyl-tRNA(Asn)/glutamyl-tRNA(Gln) amidotransferase subunit C: gatC (RHE_CH01854).
- L-Cysteine => L-Cysteinyl-tRNA(Cys). ATP + L-Cysteine + tRNA(Cys) <=> AMP + Diphosphate + L-Cysteinyl-tRNA(Cys) (R03650, EC 6.1.1.16). Catalysed by cysteinyl-tRNA synthetase: cysS (RHE_CH01425).
- Glutaminyl-tRNA => L-Glutamyl-tRNA(Gln). Glutaminyl-tRNA + L-Glutamate + Orthophosphate + ADP <=> L-Glutamyl-tRNA(Gln) + L-Glutamine + ATP + H2O (R03905, EC 6.3.5.7). Catalysed by aspartyl-tRNA(Asn)/glutamyl-tRNA(Gln) amidotransferase subunit A: RHE_PE00322, gatA2, gatA1; aspartyl-tRNA(Asn)/glutamyl-tRNA(Gln) amidotransferase subunit B: gatB; aspartyl-tRNA(Asn)/glutamyl-tRNA(Gln) amidotransferase subunit C: gatC.
- Glycine => Glycyl-tRNA(Gly). ATP + Glycine + tRNA(Gly) <=> AMP + Diphosphate + Glycyl-tRNA(Gly) (R03654, EC 6.1.1.14). Catalysed by glycyl-tRNA synthetase alpha chain: glyQ (RHE_CH00881); glycyl-tRNA synthetase beta chain: glyS (RHE_CH00890).
- L-Histidine => L-Histidyl-tRNA(His). ATP + L-Histidine + tRNA(His) <=> AMP + Diphosphate + L-Histidyl-tRNA(His) (R03655, EC 6.1.1.21). Catalysed by histidyl-tRNA synthetase: hisS (RHE_CH00821).
- L-Isoleucine => L-Isoleucyl-tRNA(Ile). ATP + L-Isoleucine + tRNA(Ile) <=> AMP + Diphosphate + L-Isoleucyl-tRNA(Ile) (R03656, EC 6.1.1.5). Catalysed by isoleucyl-tRNA synthetase: ileS (RHE_CH00832).
- L-Leucine => L-Leucyl-tRNA. ATP + L-Leucine + tRNA(Leu) <=> AMP + Diphosphate + L-Leucyl-tRNA (R03657, EC 6.1.1.4). Catalysed by leucyl-tRNA synthetase: leuS (RHE_CH04116).
- L-Lysine => L-Lysyl-tRNA. ATP + L-Lysine + tRNA(Lys) <=> AMP + Diphosphate + L-Lysyl-tRNA (R03658, EC 6.1.1.6). Catalysed by lysyl-tRNA synthetase, class II: lysS (RHE_CH03657).
- L-Methionine => L-Methionyl-tRNA. ATP + L-Methionine + tRNA(Met) <=> AMP + Diphosphate + L-Methionyl-tRNA (R03659, EC 6.1.1.10). Catalysed by methionyl-tRNA synthetase: metS (RHE_CH02157).
- L-Methionyl-tRNA + 10-Formyltetrahydrofolate <=> Tetrahydrofolate + N-Formylmethionyl-tRNA (R03940, EC 2.1.2.9). Catalysed by methionyl-tRNA formyltransferase: fmt (RHE_CH00414).
- L-Phenylalanine => L-Phenylalanyl-tRNA(Phe). ATP + L-Phenylalanine + tRNA(Phe) <=> AMP + Diphosphate + L-Phenylalanyl-tRNA(Phe) (R03660, EC 6.1.1.20). Catalysed by phenylalanyl-tRNA synthetase alpha chain: pheS (RHE_CH00263); phenylalanyl-tRNA synthetase beta chain: pheT (RHE_CH00264).
- L-Proline => L-Prolyl-tRNA(Pro). ATP + L-Proline + tRNA(Pro) <=> AMP + Diphosphate + L-Prolyl-tRNA(Pro) (R03661, EC 6.1.1.15). Catalysed by prolyl-tRNA synthetase: proS (RHE_CH01623).
- L-Serine => L-Seryl-tRNA(Ser). ATP + L-Serine + tRNA(Ser) <=> AMP + Diphosphate + L-Seryl-tRNA(Ser) (R03662, EC 6.1.1.11). Catalysed by seryl-tRNA synthetase: serS (RHE_CH01826).
- L-Threonine => L-Threonyl-tRNA(Thr). ATP + L-Threonine + tRNA(Thr) <=> AMP + Diphosphate + L-Threonyl-tRNA(Thr) (R03663, EC 6.1.1.3). Catalysed by threonyl-tRNA synthetase: thrS (RHE_CH02196).
- L-Tryptophan => L-Tryptophanyl-tRNA(Trp). ATP + L-Tryptophan + tRNA(Trp) <=> AMP + Diphosphate + L-Tryptophanyl-tRNA(Trp) (R03664, EC 6.1.1.2). Catalysed by tryptophanyl-tRNA synthetase: trpS (RHE_CH00383).
- L-Valine => L-Valyl-tRNA(Val). ATP + L-Valine + tRNA(Val) <=> AMP + Diphosphate + L-Valyl-tRNA(Val) (R03665, EC 6.1.1.9). Catalysed by valyl-tRNA synthetase: valS (RHE_CH01811).
- L-Aspartate => L-Aspartyl-tRNA(Asp). tRNA(Asp) + L-Aspartate + ATP <=> L-Aspartyl-tRNA(Asp) + Diphosphate + AMP (R05577, EC 6.1.1.12). Catalysed by aspartyl-tRNA synthetase: aspS (RHE_CH01497).
- L-Glutamate => L-Glutamyl-tRNA(Glu). tRNA(Glu) + L-Glutamate + ATP <=> L-Glutamyl-tRNA(Glu) + Diphosphate + AMP (R05578, EC 6.1.1.17). Catalysed by glutamyl-tRNA synthetase: gltX1 (RHE_CH03656).
- L-Serine => L-Seryl-tRNA(Sec). ATP + L-Serine + tRNA(Sec) <=> AMP + Diphosphate + L-Seryl-tRNA(Sec) (R08218, EC 6.1.1.11). Catalysed by seryl-tRNA synthetase: serS.
- L-Seryl-tRNA(Sec) => L-Selenocysteinyl-tRNA(Sec). L-Seryl-tRNA(Sec) + Selenophosphoric acid <=> L-Selenocysteinyl-tRNA(Sec) + Orthophosphate (R08219, EC 2.9.1.1). Catalysed by L-seryl-tRNA(Ser) seleniumtransferase: selA (RHE_PE00344).

Other genes on the map:
- RHE_CH00100: tRNA-Ala [K14218]
- RHE_CH00061: tRNA-Ala [K14218]
- RHE_CH03401: tRNA-Ala [K14218]
- RHE_CH03749: tRNA-Ala [K14218]
- RHE_CH00442: tRNA-Arg [K14219]
- RHE_CH01889: tRNA-Arg [K14219]
- RHE_CH03175: tRNA-Arg [K14219]
- RHE_CH03834: tRNA-Arg [K14219]
- RHE_CH01804: tRNA-Asn [K14220]
- RHE_CH01600: tRNA-Asp [K14221]
- RHE_CH01601: tRNA-Asp [K14221]
- RHE_CH01808: tRNA-Cys [K14222]
- RHE_CH00787: tRNA-Gln [K14223]
- RHE_CH01014: tRNA-Gln [K14223]
- RHE_CH01881: tRNA-Glu [K14224]
- RHE_CH01880: tRNA-Glu [K14224]
- RHE_CH01882: tRNA-Glu [K14224]
- RHE_CH03981: tRNA-Gly [K14225]
- RHE_CH01657: tRNA-Gly [K14225]
- RHE_CH00525: tRNA-Gly [K14225]
- RHE_CH00722: tRNA-His [K14226]
- RHE_CH00060: tRNA-Ile [K14227]
- RHE_CH03402: tRNA-Ile [K14227]
- RHE_CH03750: tRNA-Ile [K14227]
- RHE_CH03777: tRNA-Leu [K14228]
- RHE_CH01841: tRNA-Leu [K14228]
- RHE_CH02222: tRNA-Leu [K14228]
- RHE_CH00242: tRNA-Leu [K14228]
- RHE_CH02719: tRNA-Lys [K14229]
- RHE_CH01965: tRNA-Lys [K14229]
- RHE_CH03451: tRNA-Met [K14230]
- RHE_CH00064: tRNA-Met [K14230]
- RHE_CH03398: tRNA-Met [K14230]
- RHE_CH03746: tRNA-Met [K14230]
- RHE_CH02918: tRNA-Met [K14230]
- RHE_CH00587: tRNA-Phe [K14231]
- RHE_CH01547: tRNA-Pro [K14232]
- RHE_CH01026: tRNA-Pro [K14232]
- RHE_CH01887: tRNA-Pro [K14232]
- RHE_CH02164: tRNA-Ser [K14233]
- RHE_CH01348: tRNA-Ser [K14233]
- RHE_CH04061: tRNA-Ser [K14233]
- RHE_CH00185: tRNA-Ser [K14233]
- RHE_CH00504: tRNA-Thr [K14234]
- RHE_CH00577: tRNA-Thr [K14234]
- RHE_CH01652: tRNA-Thr [K14234]
- RHE_CH01660: tRNA-Trp [K14235]
- RHE_CH01656: tRNA-Tyr [K14236]
- RHE_CH03576: tRNA-Val [K14237]
- RHE_CH01599: tRNA-Val [K14237]

Name of this pathway: Aminoacyl-tRNA biosynthesis - Rhizobium etli CFN 42
KEGG pathway ret00970
Class: Genetic Information Processing > Translation
